Cardiolipin Biosynthesis CL(i-13:0/18:2(9Z,11Z)/i-17:0/a-25:0)[rac] (SMP0407644)

Organism: Mus musculus
Category: Metabolite Pathway / Metabolic

Summary
Cardiolipin (CL) is an important component of the inner mitochondrial membrane where it constitutes about 20% of the total lipid composition. It is essential for the optimal function of numerous enzymes that are involved in mitochondrial energy metabolism (Wikipedia). Cardiolipin biosynthesis occurs mainly in the mitochondria, but there also exists an alternative synthesis route for CDP-diacylglycerol that takes place in the endoplasmic reticulum. This second route may supplement this pathway. All membrane-localized enzymes are coloured dark green in the image. First, dihydroxyacetone phosphate (or glycerone phosphate) from glycolysis is used by the cytosolic enzyme glycerol-3-phosphate dehydrogenase [NAD(+)] to synthesize sn-glycerol 3-phosphate. Second, the mitochondrial outer membrane enzyme glycerol-3-phosphate acyltransferase esterifies an acyl-group to the sn-1 position of sn-glycerol 3-phosphate to form 1-acyl-sn-glycerol 3-phosphate (lysophosphatidic acid or LPA). Third, the enzyme 1-acyl-sn-glycerol-3-phosphate acyltransferase converts LPA into phosphatidic acid (PA or 1,2-diacyl-sn-glycerol 3-phosphate) by esterifying an acyl-group to the sn-2 position of the glycerol backbone. PA is then transferred to the inner mitochondrial membrane to continue cardiolipin synthesis. Fourth, magnesium-dependent phosphatidate cytidylyltransferase catalyzes the conversion of PA into CDP-diacylglycerol. Fifth, CDP-diacylglycerol--glycerol-3-phosphate 3-phosphatidyltransferase synthesizes phosphatidylglycerophosphate (PGP). Sixth, phosphatidylglycerophosphatase and protein-tyrosine phosphatase dephosphorylates PGP to form phosphatidylglycerol (PG). Last, cardiolipin synthase catalyzes the synthesis of cardiolipin by transferring a phosphatidyl group from a second CDP-diacylglycerol to PG. It requires a divalent metal cation cofactor.

References
PMID 3027100, PMID 3755721, PMID 3015943, PMID 1721057, PMID 16682971, PMID 16141072